Pseudomonas aeruginosa NCGM2 S1 (Bhagyasri20/ScRNA_seq): genome-scale metabolic model of Pseudomonas aeruginosa
File Pseudomonas_aeruginosa_NCGM2_S1_AGORA2_fixed.xml in the GitHub repository Bhagyasri20/ScRNA_seq.

The model has 1861 reactions, 1540 metabolites and 1114 genes. Metabolites by compartment: cytosol 1160, extracellular 190, periplasm 190.
The model file names no subsystems; reactions are grouped by the subsystem or pathway that their identifiers have in BiGG, VMH, KEGG or MetaCyc, so a group may be only a fragment of its pathway.

Subsystems (reactions, genes):
- Transport, periplasmatic: 210, 0
- Exchange and demand reactions: 202, 0
- Glycerophospholipid metabolism: 175, 30
- Cofactor and Prosthetic Group Biosynthesis: 108, 111
- Fatty acid synthesis: 89, 38
- Transport, Outer Membrane Porin: 81, 0
- Transport, Inner Membrane: 81, 0
- Nucleotide Salvage Pathway: 54, 38
- Cell Envelope Biosynthesis: 51, 38
- Arginine and proline metabolism: 44, 67
- Alternate Carbon Metabolism: 44, 66
- Valine, leucine, and isoleucine metabolism: 39, 39
- Lipopolysaccharide Biosynthesis / Recycling: 27, 16
- Membrane Lipid Metabolism: 25, 34
- Oxidative Phosphorylation: 22, 29
- Purine and Pyrimidine Biosynthesis: 21, 31
- Tyrosine, Tryptophan, and Phenylalanine Metabolism: 21, 36
- Glycolysis / Gluconeogenesis: 20, 33
- Histidine metabolism: 19, 29
- Citric Acid Cycle: 18, 25
- Pentose phosphate pathway: 17, 14
- Peptide metabolism: 15, 4
- Inorganic Ion Transport and Metabolism: 15, 5
- Nitrogen metabolism: 14, 19
- Folate Metabolism: 14, 17
- Exchange/demand reaction: 13, 109
- Threonine and Lysine Metabolism: 13, 22
- Pyruvate metabolism: 12, 27
- Drug metabolism: 12, 4
- Transport, Outer Membrane: 12, 0
- Methionine and cysteine metabolism: 11, 15
- Lysine metabolism: 11, 10
- Biotin metabolism: 11, 4
- Alanine and Aspartate Metabolism: 10, 28
- Nucleotide interconversion: 10, 4
- Butanoate metabolism: 9, 10
- Reactions with no subsystem: 9, 22
- Respiration: 9, 2
- Tyrosine metabolism: 9, 7
- Sulfur metabolism: 9, 18
- Pyrimidine catabolism: 8, 7
- Ubiquinone and other terpenoid-quinone biosynthesis: 8, 6
- Transport, ABC system: 8, 0
- Glutamate metabolism: 7, 7
- Methionine Metabolism: 7, 15
- Porphyrin and chlorophyll metabolism: 7, 9
- Terpenoid backbone biosynthesis: 7, 5
- Glycine, serine, alanine, and threonine metabolism: 7, 9
- Transport: 7, 0
- Cysteine Metabolism: 6, 13
- Vitamins and Cofactor Biosynthesis: 6, 6
- Glyoxylate and dicarboxylate metabolism: 6, 14
- Cell wall biosynthesis: 6, 6
- Glutathione metabolism: 5, 7
- Anaplerotic Reactions: 5, 4
- Valine, leucine and isoleucine degradation: 5, 22
- Glycine and Serine Metabolism: 5, 15
- Propanoate metabolism: 5, 11
- Tryptophan metabolism: 4, 4
- Glyoxylate Metabolism: 4, 4
- Vitamin B6 metabolism: 4, 8
- Phenylalanine metabolism: 4, 11
- TETRAHYDROBIOPTERIN METABOLISM: 4, 4
- Vitamin B12 metabolism: 4, 4
- Starch and sucrose metabolism: 4, 2
- Fructose and mannose metabolism: 4, 4
- NAD Metabolism: 4, 6
- Lipopolysaccharide biosynthesis: 4, 4
- Peptidoglycan Metabolism: 4, 3
- Aromatic Compounds Degradation, B Ketoadipate pathway: 4, 6
- Cofactor biosynthesis: Thiamine (B1): 4, 4
- Selenoamino acid metabolism: 3, 3
- Purine catabolism: 3, 6
- COA SYNTHESIS: 3, 3
- Folate biosynthesis: 3, 6
- Fatty Acid Degradation: 3, 20
- Energy Production and Conversion: 3, 4
- Amino Acid Metabolism: 3, 5
- Phenylalanine, tyrosine and tryptophan biosynthesis: 3, 5
- Nucleotide Metabolism: 3, 4
- Transport, extracellular: 3, 4
- Pentose and glucuronate interconversions: 3, 5
- Benzoate degradation: 3, 4
- Tetrahydrobiopterin: 2, 2
- Lipids: 2, 13
- Purine synthesis: 2, 4
- beta-Alanine metabolism: 2, 12
- Purine metabolism: 2, 2
- Amino acids and related molecules: 2, 9
- Other Amino Acid Metabolism: 2, 8
- Aminobenzoate degradation: 2, 5
- Heme synthesis: 2, 2
- UREA CYCLE: 2, 9
- Riboflavin metabolism: 2, 3
- ROS Detoxification: 2, 8
- Alternate Carbon and Nitrogen source, Amines and Polyamines Metabolism: 2, 2
- Glycine, serine and threonine metabolism: 2, 3
- Methylglyoxal Metabolism: 2, 5
- Inositol phosphate metabolism: 2, 1
- Thiamine metabolism: 2, 2
- Methane metabolism: 1, 5
- Tyr, Phe, Trp Biosynthesis: 1, 1
- Nucleotides: 1, 2
- Vitamins & Cofactor Biosynthesis: 1, 1
- Lysine biosynthesis: 1, 1
- Glycogen and sucrose metabolism: 1, 1
- TCA cycle: 1, 2
- Cofactor biosynthesis: Vitamin B12: 1, 1
- Carbohydrates and related molecules: 1, 0
- Alternate Carbon: 1, 1
- Pyruvate Met: 1, 1
- One carbon pool by folate: 1, 5
- Gluconeogenesis: 1, 2
- Styrene degradation: 1, 4
- Ubiquinone Biosynthesis: 1, 1
- Pyrimidine metabolism: 1, 1
- Cholesterol metabolism: 1, 2
- N-Glycan biosynthesis: 1, 1
- Galactose metabolism: 1, 1
- Peptidoglycan biosynthesis: 1, 1
- Alternate Carbon and Nitrogen source, Dipeptide Metabolism: 1, 4
- Teichoic acid biosynthesis: 1, 2
- Nucleotides and nucleic acids: 1, 1
- Pyrimidine synthesis: 1, 1
- CoA Biosynthesis: 1, 1
- Cofactor and Prosthetic Group Metabolism: 1, 2
- Aminosugars metabolism: 1, 1
- Aminosugar metabolism: 1, 1
- Nicotinate and nicotinamide metabolism: 1, 2
- Phosphonate and phosphinate metabolism: 1, 1
- 4 hydroxyphenylacetate catabolism: 1, 1
- Fatty acid activation: 1, 8
- Inositol Metabolism: 1, 3
- aminophosphonate metabolism: 1, 1
- LIPOATE METABOLISM: 1, 1
- Cofactor and Prosthetic Group Biosynthesis, Porphyrin and Chlorophyll Metabolism: 1, 3
- Lysine degradation: 1, 1
- Central Metabolism: 1, 0

Biomass reaction Biomass0: 0.0030965 10-Formyltetrahydrofolate + 0.0030965 2-Demethylmenaquinone 8 + 0.0030965 5-Methyltetrahydrofolate + 0.0030965 Acyl carrier protein + 0.025011 Peptidoglycan polymer (n subunits) + 0.0030965 Adenosylcobalamin + 0.42793 L-alanine + 0.0030965 S-Adenosyl-L-methionine + 0.2467 L-arginine + 0.20083 L-asparagine + 0.20083 L-aspartate + 40.1102 ATP-energy + 0.0030965 Calcium(2+) + 0.0030965 Chloride + 0.010648 Cardiolipin (tetraoctadecanoyl, n-C18:0) + 0.010648 Cardiolipin (14-methyl-hexadecanoyl, anteiso-C17) + 0.010648 Cardiolipin (15-methyl-hexadecanoyl, iso-C17) + 0.0030965 Coenzyme A + 0.0030965 Co2+ + 0.025011 Core oligosaccharide lipid A + 0.084104 CTP + 0.0030965 Cu2+ + 0.076146 L-cysteine + 0.016021 DATP + 0.016021 DCTP + 0.016021 DGTP + DNA replication + 0.02504 DTDP-L-rhamnose + 0.016021 DTTP + 0.0030965 Flavin adenine dinucleotide oxidized + 0.0030965 Fe2+ + 0.0030965 Fe3+ + 0.21909 L-glutamine + 0.21909 L-glutamate + 0.50987 Glycine + 0.0030965 Reduced glutathione + 0.13541 GTP + 35.5403 Water + 0.079264 L-histidine + 0.2418 L-isoleucine + 0.0030965 Potassium + 0.02504 KDO(2)-lipid IV(A) with laurate + 0.37539 L-leucine + 0.28544 L-lysine + 0.1278 L-methionine + 0.0030965 Magnesium (Mg2+) + 0.0030965 Mn2+ + 0.0030965 Menaquinone 8 + 0.0030965 Nicotinamide adenine dinucleotide + 0.0030965 Nicotinamide adenine dinucleotide phosphate + 0.010648 Phosphatidylethanolamine (dioctadecanoyl, n-C18:0) + 0.010648 Phosphatidylethanolamine (14-methyl-hexadecanoyl, anteiso-C17) + 0.010648 Phosphatidylethanolamine (15-methyl-hexadecanoyl, iso-C17) + 0.010648 Phosphatidylglycerol (dioctadecanoyl, n-C18:0) + 0.010648 Phosphatidylglycerol (14-methyl-hexadecanoyl, anteiso-C17) + 0.010648 Phosphatidylglycerol (15-methyl-hexadecanoyl, iso-C17) + 0.15452 L-phenylalanine + 0.0030965 Protoheme + 0.18435 L-proline + Protein biosynthesis + 0.0030965 Putrescine + 0.0030965 Pyridoxal 5-phosphate + 0.0030965 Ubiquinone-8 + 0.0030965 Riboflavin + RNA transcription + 0.17946 L-serine + 0.0030965 Siroheme + 0.0030965 Sulfate + 0.0030965 Spermidine + 0.0030965 5,6,7,8-Tetrahydrofolate + 0.0030965 Thiamine diphosphate + 0.21107 L-threonine + 0.047202 L-tryptophan + 0.12068 L-tyrosine + 0.025011 Undecaprenyl diphosphate + 0.090832 UTP + 0.35223 L-valine + 0.0030965 Zinc => 0.025011 Peptidoglycan polymer (n-1 subunits) + 40 ADP + 0.0030965 Apoprotein [Acyl Carrier Protein] + Produced biomass + 0.0030965 Cobinamide + 0.0030965 5,6-Dimethylbenzimidazole + 40 Proton + 39.9969 Hydrogenphosphate + 0.4846 Diphosphate